AGORA2 Lactobacillus paracasei UW1: Pyrimidine synthesis
Organism: Lactobacillus paracasei UW1
21 reactions and 15 genes.
Reactions are grouped by the subsystem they have in other AGORA2 strains.

1. Carbamoyl-Phosphate Synthase (Glutamine-Hydrolysing), EC 6.3.5.5
   2 ATP + L-glutamine + H2O + Bicarbonate → 2 ADP + Carbamoyl phosphate + L-glutamate + 2 H+ + phosphate  (cytoplasm)
   Genes: 1051660.3.1479_1.peg or 1051660.3.1480_4.peg
   Rhea 18636; KEGG R00575; MetaNetX MNXR96485

2. CTP Synthase (Glutamine), EC 6.3.4.2
   ATP + L-glutamine + H2O + UTP → ADP + CTP + L-glutamate + 2 H+ + phosphate  (cytoplasm)
   Genes: 1051660.3.2572_19.peg
   Rhea 26429; KEGG R00573; MetaNetX MNXR96945

3. Fumarate dependent DHORD, EC 1.3.98.1
   (S)-dihydroorotate + Fumarate → Orotate + Succinate  (cytoplasm)
   Genes: 1051660.3.1478_9.peg

4. Orotidine-5-phosphate pyrophosphate phosphoribosyltransferase, EC 2.4.2.10
   Orotate + 5-Phospho-alpha-D-ribose 1-diphosphate → Orotidine 5-phosphate + Diphosphate  (cytoplasm)
   Genes: 1051660.3.1476_13.peg
   MetaNetX MNXR69599

5. Orotidine-5-Phosphate Decarboxylase, EC 4.1.1.23
   H+ + Orotidine 5-phosphate → CO2 + UMP  (cytoplasm)
   Genes: 1051660.3.1477_14.peg
   Rhea 11599; KEGG R00965; MetaNetX MNXR102190

6. Dihydroorotase, EC 3.5.2.3
   (S)-dihydroorotate + H2O ⇌ N-Carbamoyl-L-aspartate + H+  (cytoplasm)
   Genes: 1051660.3.1481_6.peg
   Rhea 24299; KEGG R01993; MetaNetX MNXR97428

7. Uridine Kinase (ATP:Uridine), EC 2.7.1.213, 2.7.1.48
   ATP + Uridine → ADP + H+ + UMP  (cytoplasm)
   Genes: LCAUW1_RS05605 or WP_032787986.1
   KEGG R00964; MetaNetX MNXR105162

8. cytidine kinase (dCTP:Cytidine), EC 2.7.1.48
   Cytidine + dCTP → CMP + dCDP + H+  (cytoplasm)
   Genes: LCAUW1_RS05605
   MetaNetX MNXR73903

9. cytidine kinase (dUTP:Cytidine), EC 2.7.1.48
   Cytidine + dUTP → CMP + dUDP + H+  (cytoplasm)
   Genes: LCAUW1_RS05605
   MetaNetX MNXR73904

10. cytidine kinase (dATP:Cytidine), EC 2.7.1.48
   Cytidine + dATP → CMP + dADP + H+  (cytoplasm)
   Genes: LCAUW1_RS05605
   MetaNetX MNXR59265

11. cytidine kinase (dGTP:Cytidine), EC 2.7.1.48
   Cytidine + dGTP → CMP + dGDP + H+  (cytoplasm)
   Genes: LCAUW1_RS05605
   MetaNetX MNXR73843

12. cytidine kinase (dTTP:Cytidine), EC 2.7.1.48
   Cytidine + dTTP → CMP + dTDP + H+  (cytoplasm)
   Genes: LCAUW1_RS05605
   MetaNetX MNXR73844

13. uridine kinase (GTP:Uridine), EC 2.7.1.48
   GTP + Uridine → GDP + H+ + UMP  (cytoplasm)
   Genes: LCAUW1_RS05605 or WP_032787986.1
   KEGG R00968; MetaNetX MNXR105163

14. uridine kinase (ITP:Uridine), EC 2.7.1.48
   ITP(3-) + Uridine → H+ + IDP(3-) + UMP  (cytoplasm)
   Genes: LCAUW1_RS05605 or WP_032787986.1
   KEGG R00970; MetaNetX MNXR105164

15. uridine kinase (UTP:Uridine), EC 2.7.1.48
   Uridine + UTP → H+ + UDP + UMP  (cytoplasm)
   Genes: LCAUW1_RS05605
   MetaNetX MNXR73712

16. uridine kinase (dCTP:Uridine), EC 2.7.1.48
   dCTP + Uridine → dCDP + H+ + UMP  (cytoplasm)
   Genes: LCAUW1_RS05605
   MetaNetX MNXR73895

17. uridine kinase (dUTP:Uridine), EC 2.7.1.48
   dUTP + Uridine → dUDP + H+ + UMP  (cytoplasm)
   Genes: LCAUW1_RS05605
   MetaNetX MNXR73896

18. uridine kinase (dATP:Uridine), EC 2.7.1.48
   dATP + Uridine → dADP + H+ + UMP  (cytoplasm)
   Genes: LCAUW1_RS05605
   MetaNetX MNXR59266

19. uridine kinase (dGTP:Uridine), EC 2.7.1.48
   dGTP + Uridine → dGDP + H+ + UMP  (cytoplasm)
   Genes: LCAUW1_RS05605
   MetaNetX MNXR73814

20. uridine kinase (dTTP:Uridine), EC 2.7.1.48
   dTTP + Uridine → dTDP + H+ + UMP  (cytoplasm)
   Genes: LCAUW1_RS05605
   MetaNetX MNXR73845

21. yUMP synthetase, EC 4.2.1.70
   alpha-D-Ribose 5-phosphate + uracil ⇌ H2O + Pseudouridine 5-phosphate  (cytoplasm)
   Genes: (LCAUW1_RS06125 and LCAUW1_RS01630) or (WP_003570271.1 and unknown gene and (LCAUW1_RS06620 or WP_004469361.1) and unknown genes and LCAUW1_RS09460)
   MetaNetX MNXR70083

Genes: 1051660.3.1479_1.peg, 1051660.3.1480_4.peg, 1051660.3.2572_19.peg, 1051660.3.1478_9.peg, 1051660.3.1481_6.peg, 1051660.3.1477_14.peg, 1051660.3.1476_13.peg, LCAUW1_RS05605, WP_032787986.1, LCAUW1_RS06125, LCAUW1_RS01630, WP_003570271.1, LCAUW1_RS06620, WP_004469361.1, LCAUW1_RS09460